One subsystem of Path2Models BMID000000140711, a genome-scale metabolic model of Salmonella typhimurium (strain SL1344): 1 reaction and 1 gene.
The model assigns no subsystems; reactions are grouped by the KEGG pathway of their KEGG reaction, so a group may be only a fragment of its pathway. Arrows are two-way because the pipeline did not curate directions.

1. salicylate,NADH:oxygen oxidoreductase (1-hydroxylating, decarboxylating), EC 1.14.13.1
   2 H(+) + NADH(2-) + salicylate + dioxygen <=> CO(2) + catechol + H2O + NAD(+)  (intracellular)
   Genes: MetaCyc_GH9O_839_MONOMER
   KEGG R00818

Subsystem: Polycyclic aromatic hydrocarbon degradation